Sulfur metabolism in Granulicella mallensis MP5ACTX8
Subsystem of KBase model GCF_000178955.2, a genome-scale metabolic model of Granulicella mallensis MP5ACTX8. It holds 3 reactions and 4 genes.
The model file names no subsystems; reactions are grouped by the subsystem or pathway that their identifiers have in BiGG, VMH, KEGG or MetaCyc, so a group may be only a fragment of its pathway.

1. AMP,sulfite:thioredoxin-disulfide oxidoreductase(adenosine-5'-phosphosulfate-forming) (rxn05256_c0), EC 1.8.4.10
   APS + trdrd => AMP + H+ + Sulfite + trdox  (cytosol)
   Genes: ACIX8_RS05775 and ACIX8_RS16295

2. hydrogen-sulfide:NADP+ oxidoreductase (rxn00623_c0), EC 1.8.1.2, 1.8.2.2
   3 H2O + 3 NADP + H2S <=> 3 NADPH + 3 H+ + Sulfite  (cytosol)
   Genes: ACIX8_RS04435 and ACIX8_RS20565

3. adenosine 3',5'-bisphosphate,sulfite:oxidized-thioredoxin oxidoreductase (3'-phosphoadenosine-5'-phosphosulfate -forming) (rxn05239_c0), EC 1.8.4.8
   3-phosphoadenylylsulfate + trdrd => Adenosine 3-5-bisphosphate + H+ + Sulfite + trdox  (cytosol)
   Genes: ACIX8_RS05775 and ACIX8_RS16295

Genes: ACIX8_RS05775, ACIX8_RS16295, ACIX8_RS04435, ACIX8_RS20565